# Cardiolipin Biosynthesis CL(18:2(9Z,12Z)/18:2(9Z,12Z)/16:0/20:3(11Z,14Z,17Z)) (SMP0217626)

Organism: Homo sapiens
Category: Metabolite Pathway / Metabolic

## Description
Cardiolipin (CL) is an important component of the inner mitochondrial membrane where it constitutes about 20% of the total lipid composition. It is essential for the optimal function of numerous enzymes that are involved in mitochondrial energy metabolism (Wikipedia). Cardiolipin biosynthesis occurs mainly in the mitochondria, but there also exists an alternative synthesis route for CDP-diacylglycerol that takes place in the endoplasmic reticulum. This second route may supplement this pathway. All membrane-localized enzymes are coloured dark green in the image. First, dihydroxyacetone phosphate (or glycerone phosphate) from glycolysis is used by the cytosolic enzyme glycerol-3-phosphate dehydrogenase [NAD(+)] to synthesize sn-glycerol 3-phosphate. Second, the mitochondrial outer membrane enzyme glycerol-3-phosphate acyltransferase esterifies an acyl-group to the sn-1 position of sn-glycerol 3-phosphate to form 1-acyl-sn-glycerol 3-phosphate (lysophosphatidic acid or LPA). Third, the enzyme 1-acyl-sn-glycerol-3-phosphate acyltransferase converts LPA into phosphatidic acid (PA or 1,2-diacyl-sn-glycerol 3-phosphate) by esterifying an acyl-group to the sn-2 position of the glycerol backbone. PA is then transferred to the inner mitochondrial membrane to continue cardiolipin synthesis. Fourth, magnesium-dependent phosphatidate cytidylyltransferase catalyzes the conversion of PA into CDP-diacylglycerol. Fifth, CDP-diacylglycerol--glycerol-3-phosphate 3-phosphatidyltransferase synthesizes phosphatidylglycerophosphate (PGP). Sixth, phosphatidylglycerophosphatase and protein-tyrosine phosphatase dephosphorylates PGP to form phosphatidylglycerol (PG). Last, cardiolipin synthase catalyzes the synthesis of cardiolipin by transferring a phosphatidyl group from a second CDP-diacylglycerol to PG. It requires a divalent metal cation cofactor.

## References
PMID 16678169, PMID 21173190, PMID 22409430, PMID 18238778, PMID 16460752, PMID 24549054, PMID 7772607, PMID 14702039, PMID 17974005